Metabolic pathways - Clavispora lusitaniae ATCC 42720 (part 4 of 8)
KEGG pathway clu01100
Organism: Clavispora lusitaniae ATCC 42720 (Eukaryotes > Fungi > Ascomycetes > Pichiomycetes)
Derived from the reference map by orthology, which does not show that the pathway is active here.

[beta-Oxidation (module M00087, partly present)]
17. Octanoyl-CoA <=> trans-Oct-2-enoyl-CoA. Octanoyl-CoA + FAD <=> trans-Oct-2-enoyl-CoA + FADH2 (R03777, EC 1.3.3.6). Catalysed by acyl-CoA oxidase: CLUG_00156, CLUG_00696, CLUG_00697.
18. trans-Oct-2-enoyl-CoA <=> (S)-3-Hydroxyoctanoyl-CoA. Reaction R04746. No gene is listed for this step.
19. (S)-3-Hydroxyoctanoyl-CoA <=> 3-Oxooctanoyl-CoA. Reaction R04745. No gene is listed for this step.
20. 3-Oxooctanoyl-CoA <=> Hexanoyl-CoA + Acetyl-CoA. Hexanoyl-CoA + Acetyl-CoA <=> CoA + 3-Oxooctanoyl-CoA (R04747, EC 2.3.1.16). Catalysed by acetyl-CoA acyltransferase 1: CLUG_04882.
21. Hexanoyl-CoA <=> trans-Hex-2-enoyl-CoA. Hexanoyl-CoA + FAD <=> trans-Hex-2-enoyl-CoA + FADH2 (R04751, EC 1.3.3.6). Catalysed by acyl-CoA oxidase: CLUG_00156, CLUG_00696, CLUG_00697.
22. trans-Hex-2-enoyl-CoA <=> (S)-Hydroxyhexanoyl-CoA. Reaction R04749. No gene is listed for this step.
23. (S)-Hydroxyhexanoyl-CoA <=> 3-Oxohexanoyl-CoA. Reaction R04748. No gene is listed for this step.
24. 3-Oxohexanoyl-CoA <=> Butanoyl-CoA + Acetyl-CoA. Acetyl-CoA + Butanoyl-CoA <=> CoA + 3-Oxohexanoyl-CoA (R01177, EC 2.3.1.16, 2.3.1.9). Catalysed by acetyl-CoA C-acetyltransferase: CLUG_05112; acetyl-CoA acyltransferase 1: CLUG_04882.
25. Butanoyl-CoA <=> Crotonoyl-CoA. Butanoyl-CoA + FAD <=> FADH2 + Crotonoyl-CoA (R01175, EC 1.3.3.6). Catalysed by acyl-CoA oxidase: CLUG_00156, CLUG_00696, CLUG_00697.
26. Crotonoyl-CoA <=> (S)-3-Hydroxybutanoyl-CoA. Reaction R03026. No gene is listed for this step.
27. (S)-3-Hydroxybutanoyl-CoA <=> Acetoacetyl-CoA. Reaction R01975. No gene is listed for this step.
28. Acetoacetyl-CoA <=> Acetyl-CoA. Reaction R00238 (CLUG_05112, CLUG_04882), as in step 1 of module M00095.

[Tetrahydrofolate biosynthesis, GTP => THF (module M00126, partly present)]
1. GTP <=> Formamidopyrimidine nucleoside triphosphate. GTP + H2O <=> Formamidopyrimidine nucleoside triphosphate (R00428, EC 3.5.4.16). Catalysed by GTP cyclohydrolase IA: CLUG_01801.
2. Formamidopyrimidine nucleoside triphosphate <=> 2,5-Diaminopyrimidine nucleoside triphosphate. Formamidopyrimidine nucleoside triphosphate + H2O <=> 2,5-Diaminopyrimidine nucleoside triphosphate + Formate (R05046, EC 3.5.4.16). Catalysed by GTP cyclohydrolase IA: CLUG_01801.
3. 2,5-Diaminopyrimidine nucleoside triphosphate <=> 2,5-Diamino-6-(5'-triphosphoryl-3',4'-trihydroxy-2'-oxopentyl)-amino-4-oxopyrimidine (R05048, EC 3.5.4.16). Catalysed by GTP cyclohydrolase IA: CLUG_01801.
4. 2,5-Diamino-6-(5'-triphosphoryl-3',4'-trihydroxy-2'-oxopentyl)-amino-4-oxopyrimidine <=> 7,8-Dihydroneopterin 3'-triphosphate. 7,8-Dihydroneopterin 3'-triphosphate + H2O <=> 2,5-Diamino-6-(5'-triphosphoryl-3',4'-trihydroxy-2'-oxopentyl)-amino-4-oxopyrimidine (R04639, EC 3.5.4.16). Catalysed by GTP cyclohydrolase IA: CLUG_01801.
5. 7,8-Dihydroneopterin 3'-triphosphate <=> Dihydroneopterin phosphate. Reaction R04638. No gene is listed for this step.
6. Dihydroneopterin phosphate <=> 7,8-Dihydroneopterin. Reaction R04621. No gene is listed for this step.
* Alternative to steps 5-6: 7,8-Dihydroneopterin 3'-triphosphate <=> 7,8-Dihydroneopterin. 7,8-Dihydroneopterin 3'-triphosphate + 3 H2O <=> 7,8-Dihydroneopterin + 3 Orthophosphate (R04620, EC 3.1.3.1). Catalysed by alkaline phosphatase: CLUG_05283.
7. 7,8-Dihydroneopterin <=> 6-(Hydroxymethyl)-7,8-dihydropterin. 7,8-Dihydroneopterin <=> Glycolaldehyde + 6-(Hydroxymethyl)-7,8-dihydropterin (R03504, EC 4.1.2.25). Catalysed by dihydroneopterin aldolase / 2-amino-4-hydroxy-6-hydroxymethyldihydropteridine diphosphokinase / dihydropteroate synthase: CLUG_03386.
8. 6-(Hydroxymethyl)-7,8-dihydropterin <=> 6-Hydroxymethyl-7,8-dihydropterin diphosphate. ATP + 6-(Hydroxymethyl)-7,8-dihydropterin <=> AMP + 6-Hydroxymethyl-7,8-dihydropterin diphosphate (R03503, EC 2.7.6.3). Catalysed by dihydroneopterin aldolase / 2-amino-4-hydroxy-6-hydroxymethyldihydropteridine diphosphokinase / dihydropteroate synthase: CLUG_03386.
9. From the product of step 7: 6-(Hydroxymethyl)-7,8-dihydropterin <=> Dihydropteroate. 6-(Hydroxymethyl)-7,8-dihydropterin + 4-Aminobenzoate <=> Dihydropteroate + H2O (R03066, EC 2.5.1.15). Catalysed by dihydroneopterin aldolase / 2-amino-4-hydroxy-6-hydroxymethyldihydropteridine diphosphokinase / dihydropteroate synthase: CLUG_03386.
10. From the product of step 8: 6-Hydroxymethyl-7,8-dihydropterin diphosphate <=> Dihydropteroate. 6-Hydroxymethyl-7,8-dihydropterin diphosphate + 4-Aminobenzoate <=> Diphosphate + Dihydropteroate (R03067, EC 2.5.1.15). Catalysed by dihydroneopterin aldolase / 2-amino-4-hydroxy-6-hydroxymethyldihydropteridine diphosphokinase / dihydropteroate synthase: CLUG_03386.
11. Dihydropteroate <=> Dihydrofolate. ATP + Dihydropteroate + L-Glutamate <=> ADP + Orthophosphate + Dihydrofolate (R02237, EC 6.3.2.12, 6.3.2.17). Catalysed by folylpolyglutamate synthase: CLUG_05103; dihydrofolate synthase: CLUG_05665.
12. Dihydrofolate <=> Tetrahydrofolate. Tetrahydrofolate + NAD+ <=> Dihydrofolate + NADH + H+ (R00936, EC 1.5.1.3). Catalysed by dihydrofolate reductase: CLUG_01096. Alternatively: Tetrahydrofolate + NADP+ <=> Dihydrofolate + NADPH + H+ (R00939, EC 1.5.1.3). Catalysed by dihydrofolate reductase: CLUG_01096.

[Lysine biosynthesis, AAA pathway, 2-oxoglutarate => 2-aminoadipate => lysine (module M00030, partly present)]
1. 2-Oxoglutarate + Acetyl-CoA <=> (R)-2-Hydroxybutane-1,2,4-tricarboxylate. Acetyl-CoA + H2O + 2-Oxoglutarate <=> (R)-2-Hydroxybutane-1,2,4-tricarboxylate + CoA (R00271, EC 2.3.3.14). Catalysed by homocitrate synthase: CLUG_01219, CLUG_05100.
2. (R)-2-Hydroxybutane-1,2,4-tricarboxylate <=> (Z)-But-1-ene-1,2,4-tricarboxylate. (R)-2-Hydroxybutane-1,2,4-tricarboxylate <=> (Z)-But-1-ene-1,2,4-tricarboxylate + H2O (R03444, EC 4.2.1.-). Catalysed by homoaconitase: CLUG_00734.
3. (Z)-But-1-ene-1,2,4-tricarboxylate <=> Homoisocitrate. Homoisocitrate <=> (Z)-But-1-ene-1,2,4-tricarboxylate + H2O (R04371, EC 4.2.1.36). Catalysed by homoaconitate hydratase: CLUG_00676.
4. Homoisocitrate <=> 2-Oxoadipate. Reaction R01934. No gene is listed for this step.
5. 2-Oxoadipate <=> L-2-Aminoadipate. L-2-Aminoadipate + 2-Oxoglutarate <=> 2-Oxoadipate + L-Glutamate (R01939, EC 2.6.1.39). Catalysed by aromatic amino acid aminotransferase I / 2-aminoadipate transaminase: CLUG_00783.
6. L-2-Aminoadipate <=> L-2-Aminoadipate adenylate. L-2-Aminoadipate + ATP <=> L-2-Aminoadipate adenylate + Diphosphate (R03098, EC 1.2.1.95). Catalysed by L-2-aminoadipate reductase: CLUG_04446.
7. L-2-Aminoadipate adenylate <=> alpha-Aminoadipoyl-S-acyl enzyme. L-2-Aminoadipate adenylate + Holo-Lys2 <=> alpha-Aminoadipoyl-S-acyl enzyme + AMP (R04863, EC 1.2.1.95). Catalysed by L-2-aminoadipate reductase: CLUG_04446.
8. alpha-Aminoadipoyl-S-acyl enzyme <=> L-2-Aminoadipate 6-semialdehyde. alpha-Aminoadipoyl-S-acyl enzyme + NADPH + H+ <=> L-2-Aminoadipate 6-semialdehyde + Holo-Lys2 + NADP+ (R04390, EC 1.2.1.95). Catalysed by L-2-aminoadipate reductase: CLUG_04446.
9. L-2-Aminoadipate 6-semialdehyde <=> N6-(L-1,3-Dicarboxypropyl)-L-lysine. N6-(L-1,3-Dicarboxypropyl)-L-lysine + NADP+ + H2O <=> L-Glutamate + L-2-Aminoadipate 6-semialdehyde + NADPH + H+ (R02315, EC 1.5.1.10). Catalysed by saccharopine dehydrogenase (NADP+, L-glutamate forming): CLUG_04206.
10. N6-(L-1,3-Dicarboxypropyl)-L-lysine <=> L-Lysine. N6-(L-1,3-Dicarboxypropyl)-L-lysine + NAD+ + H2O <=> L-Lysine + 2-Oxoglutarate + NADH + H+ (R00715, EC 1.5.1.7). Catalysed by saccharopine dehydrogenase (NAD+, L-lysine forming): CLUG_04507.

[GPI-anchor biosynthesis, core oligosaccharide (module M00065, partly present)]
1. 1-Phosphatidyl-D-myo-inositol <=> (GlcNAc)1 (Ino-P)1. UDP-N-acetyl-D-glucosamine + 1-Phosphatidyl-D-myo-inositol <=> UDP + G00143 (R05916, EC 2.4.1.198). Catalysed by phosphatidylinositol N-acetylglucosaminyltransferase subunit A: CLUG_03709; phosphatidylinositol N-acetylglucosaminyltransferase subunit H: CLUG_04313; phosphatidylinositol N-acetylglucosaminyltransferase subunit C: CLUG_05571; phosphatidylinositol N-acetylglucosaminyltransferase subunit Q: CLUG_02691; phosphatidylinositol N-acetylglucosaminyltransferase subunit P: CLUG_00432; dolichol phosphate-mannose biosynthesis regulatory protein: CLUG_01563.
2. (GlcNAc)1 (Ino-P)1 <=> (GlcN)1 (Ino-P)1. G00143 + H2O <=> G00144 + Acetate (R05917, EC 3.5.1.89). Catalysed by N-acetylglucosaminylphosphatidylinositol deacetylase: CLUG_01303.
3. (GlcN)1 (Ino-P)1 <=> (GlcN)1 (Ino(acyl)-P)1. G00144 + Palmitoyl-CoA <=> G00145 + CoA (R05918, EC 2.3.-.-). Catalysed by glucosaminylphosphatidylinositol acyltransferase: CLUG_01079.
4. (GlcN)1 (Ino(acyl)-P)1 <=> (GlcN)1 (Ino(acyl)-P)1 (Man)1. Dolichyl phosphate D-mannose + G00145 <=> Dolichyl phosphate + G00146 (R05919, EC 2.4.1.-). Catalysed by GPI mannosyltransferase 1 subunit M: CLUG_05017.
5. (GlcN)1 (Ino(acyl)-P)1 (Man)1 <=> (GlcN)1 (Ino(acyl)-P)1 (Man)2. G00146 + Dolichyl phosphate D-mannose <=> G13128 + Dolichyl phosphate (R12350, EC 2.4.1.-). Catalysed by GPI mannosyltransferase 2: CLUG_01403; GPI mannosyltransferase 2 subunit PGA1: CLUG_03528.
6. (GlcN)1 (Ino(acyl)-P)1 (Man)2 <=> (GlcN)1 (Ino(acyl)-P)1 (Man)2 (EtN)1 (P)1. G13128 + Phosphatidylethanolamine <=> G00148 + 1,2-Diacyl-sn-glycerol (R12351, EC 2.7.-.-). Catalysed by GPI ethanolamine phosphate transferase 1: CLUG_00555.
7. (GlcN)1 (Ino(acyl)-P)1 (Man)2 (EtN)1 (P)1 <=> (GlcN)1 (Ino(acyl)-P)1 (Man)3 (EtN)1 (P)1. Dolichyl phosphate D-mannose + G00148 <=> Dolichyl phosphate + G00149 (R05922, EC 2.4.1.-). Catalysed by GPI mannosyltransferase 3: CLUG_01826.
8. (GlcN)1 (Ino(acyl)-P)1 (Man)3 (EtN)1 (P)1 <=> (GlcN)1 (Ino(acyl)-P)1 (Man)3 (EtN)2 (P)2. Phosphatidylethanolamine + G00149 <=> 1,2-Diacyl-sn-glycerol + G13044 (R08107, EC 2.7.-.-). Catalysed by GPI ethanolamine phosphate transferase 2/3 subunit F: CLUG_04993; GPI ethanolamine phosphate transferase 3 subunit O: CLUG_04295.
9. (GlcN)1 (Ino(acyl)-P)1 (Man)3 (EtN)2 (P)2 <=> (GlcN)1 (Ino(acyl)-P)1 (Man)3 (EtN)3 (P)3. Phosphatidylethanolamine + G13044 <=> 1,2-Diacyl-sn-glycerol + G13152 (R12702, EC 2.7.-.-). Catalysed by GPI ethanolamine phosphate transferase 2/3 subunit F: CLUG_04993; ethanolamine phosphate transferase 2 subunit G: CLUG_00522.

[Photorespiration (module M00532, partly present)]
1. D-Ribulose 1,5-bisphosphate <=> 2-Phosphoglycolate + 3-Phospho-D-glycerate. Reaction R03140. No gene is listed for this step.
2. 2-Phosphoglycolate <=> Glycolate. Reaction R01334. No gene is listed for this step.
3. Glycolate + Oxygen <=> Glyoxylate + Hydrogen peroxide. Reaction R00475. No gene is listed for this step.
4. Hydrogen peroxide => Oxygen. 2 Hydrogen peroxide <=> Oxygen + 2 H2O (R00009, EC 1.11.1.6). Catalysed by catalase: CLUG_04072, CLUG_05766.
5. From the product of step 3: Glyoxylate + L-Glutamate <=> 2-Oxoglutarate + Glycine. Glycine + 2-Oxoglutarate <=> Glyoxylate + L-Glutamate (R00372, EC 2.6.1.44). Catalysed by alanine-glyoxylate transaminase / serine-glyoxylate transaminase / serine-pyruvate transaminase: CLUG_05523.
* Alternative to step 5: Glyoxylate <=> Glycine. L-Alanine + Glyoxylate <=> Pyruvate + Glycine (R00369, EC 2.6.1.44). Catalysed by alanine-glyoxylate transaminase / serine-glyoxylate transaminase / serine-pyruvate transaminase: CLUG_05523.
6. Glycine <=> L-Serine. Reaction R00945 (CLUG_02101, CLUG_02978), as in step 1 of module M00141.
7. L-Serine + Glyoxylate <=> Hydroxypyruvate + Glycine (R00588, EC 2.6.1.45). Catalysed by alanine-glyoxylate transaminase / serine-glyoxylate transaminase / serine-pyruvate transaminase: CLUG_05523.
8. Hydroxypyruvate <=> D-Glycerate. D-Glycerate + NAD+ <=> Hydroxypyruvate + NADH + H+ (R01388, EC 1.1.1.26). Catalysed by glyoxylate reductase: CLUG_02527.
9. D-Glycerate <=> 3-Phospho-D-glycerate. ATP + D-Glycerate <=> ADP + 3-Phospho-D-glycerate (R01514, EC 2.7.1.31). Catalysed by D-glycerate 3-kinase: CLUG_04152.
10. From the product of step 7: Glycine <=> Ammonia. Reaction R01221 (CLUG_00179, CLUG_01686, CLUG_03792, CLUG_03235), as in step 4 of module M00621.

[Siroheme biosynthesis, glutamyl-tRNA => siroheme (module M00846, partly present)]
1. L-Glutamyl-tRNA(Glu) <=> (S)-4-Amino-5-oxopentanoate. Reaction R04109. No gene is listed for this step.
2. (S)-4-Amino-5-oxopentanoate <=> 5-Aminolevulinate. Reaction R02272. No gene is listed for this step.
3. 5-Aminolevulinate <=> Porphobilinogen. Reaction R00036 (CLUG_01887), as in step 2 of module M00868.
4. Porphobilinogen <=> Hydroxymethylbilane. Reaction R00084 (CLUG_05121), as in step 3 of module M00868.
5. Hydroxymethylbilane <=> Uroporphyrinogen III. Reaction R03165 (CLUG_00610), as in step 4 of module M00868.
6. Uroporphyrinogen III <=> Precorrin 2. 2 S-Adenosyl-L-methionine + Uroporphyrinogen III <=> 2 S-Adenosyl-L-homocysteine + Precorrin 2 (R03194, EC 2.1.1.107). Catalysed by uroporphyrin-III C-methyltransferase: CLUG_05537.
7. Precorrin 2 <=> Sirohydrochlorin. Precorrin 2 + NAD+ <=> Sirohydrochlorin + NADH + H+ (R03947, EC 1.3.1.76). Catalysed by precorrin-2 dehydrogenase / sirohydrochlorin ferrochelatase: CLUG_05268.
8. Sirohydrochlorin <=> Siroheme. Siroheme + 2 H+ <=> Fe2+ + Sirohydrochlorin (R02864, EC 4.99.1.4). Catalysed by precorrin-2 dehydrogenase / sirohydrochlorin ferrochelatase: CLUG_05268.

[Heme biosynthesis, bacteria, glutamyl-tRNA => coproporphyrin III => heme (module M00926, partly present)]
1. L-Glutamyl-tRNA(Glu) <=> (S)-4-Amino-5-oxopentanoate. Reaction R04109. No gene is listed for this step.
2. (S)-4-Amino-5-oxopentanoate <=> 5-Aminolevulinate. Reaction R02272. No gene is listed for this step.
3. 5-Aminolevulinate <=> Porphobilinogen. Reaction R00036 (CLUG_01887), as in step 2 of module M00868.
4. Porphobilinogen <=> Hydroxymethylbilane. Reaction R00084 (CLUG_05121), as in step 3 of module M00868.
5. Hydroxymethylbilane <=> Uroporphyrinogen III. Reaction R03165 (CLUG_00610), as in step 4 of module M00868.
6. Uroporphyrinogen III <=> Coproporphyrinogen III. Reaction R03197 (CLUG_04862), as in step 5 of module M00868.
7. Coproporphyrinogen III <=> Coproporphyrin III. Coproporphyrinogen III + 3 Oxygen <=> Coproporphyrin III + 3 Hydrogen peroxide (R04178, EC 1.3.3.15). Catalysed by protoporphyrinogen/coproporphyrinogen III oxidase: CLUG_03853.
8. Coproporphyrin III <=> Fe-coproporphyrin III. Fe-coproporphyrin III + 2 H+ <=> Coproporphyrin III + Fe2+ (R11329, EC 4.99.1.9). Catalysed by protoporphyrin/coproporphyrin ferrochelatase: CLUG_04618.
9. Fe-coproporphyrin III <=> Heme. Reaction R11522. No gene is listed for this step.

[De novo pyrimidine biosynthesis, glutamine (+ PRPP) => UMP (module M00051, partly present)]
1. L-Glutamine <=> Carbamoyl phosphate. 2 ATP + L-Glutamine + HCO3- + H2O <=> 2 ADP + Orthophosphate + L-Glutamate + Carbamoyl phosphate (R00575, EC 6.3.5.5). Catalysed by carbamoyl-phosphate synthase large subunit: CLUG_00431; carbamoyl-phosphate synthase small subunit: CLUG_02114; carbamoyl-phosphate synthase / aspartate carbamoyltransferase: CLUG_04779.
2. Carbamoyl phosphate <=> N-Carbamoyl-L-aspartate. Carbamoyl phosphate + L-Aspartate <=> Orthophosphate + N-Carbamoyl-L-aspartate (R01397, EC 2.1.3.2). Catalysed by carbamoyl-phosphate synthase / aspartate carbamoyltransferase: CLUG_04779.
3. N-Carbamoyl-L-aspartate <=> (S)-Dihydroorotate. (S)-Dihydroorotate + H2O <=> N-Carbamoyl-L-aspartate (R01993, EC 3.5.2.3). Catalysed by dihydroorotase: CLUG_01311.
4. (S)-Dihydroorotate <=> Orotate. (S)-Dihydroorotate + Quinone <=> Orotate + Hydroquinone (R01868, EC 1.3.5.2). Catalysed by dihydroorotate dehydrogenase: CLUG_05760.
5. Orotate + 5-Phospho-alpha-D-ribose 1-diphosphate <=> Orotidine 5'-phosphate. Orotidine 5'-phosphate + Diphosphate <=> Orotate + 5-Phospho-alpha-D-ribose 1-diphosphate (R01870, EC 2.4.2.10). Catalysed by orotate phosphoribosyltransferase: CLUG_00671.
6. Orotidine 5'-phosphate <=> UMP. Reaction R00965. No gene is listed for this step.

[Thiamine biosynthesis, pyridoxal-5P => TMP/thiamine/TPP (module M00898, partly present)]
1. Glycine + NAD+ <=> ADP-5-ethyl-4-methylthiazole-2-carboxylate. NAD+ + Glycine + [Protein]-L-cysteine <=> ADP-5-ethyl-4-methylthiazole-2-carboxylate + Nicotinamide + [Protein]-dehydroalanine + 3 H2O (R10685, EC 2.4.2.60). Catalysed by cysteine-dependent adenosine diphosphate thiazole synthase: CLUG_04547.
2. ADP-5-ethyl-4-methylthiazole-2-carboxylate <=> 2-(2-Carboxy-4-methylthiazol-5-yl)ethyl phosphate. Reaction R10711. No gene is listed for this step.
3. New starting compound: Pyridoxal phosphate <=> 4-Amino-2-methyl-5-(phosphooxymethyl)pyrimidine. Reaction R10686. No gene is listed for this step.
4. 4-Amino-2-methyl-5-(phosphooxymethyl)pyrimidine <=> 4-Amino-5-hydroxymethyl-2-methylpyrimidine diphosphate. ATP + 4-Amino-2-methyl-5-(phosphooxymethyl)pyrimidine <=> ADP + 4-Amino-5-hydroxymethyl-2-methylpyrimidine diphosphate (R04509, EC 2.7.4.7). Catalysed by hydroxymethylpyrimidine/phosphomethylpyrimidine kinase / thiaminase: CLUG_02764.
5. 4-Amino-5-hydroxymethyl-2-methylpyrimidine diphosphate + 2-(2-Carboxy-4-methylthiazol-5-yl)ethyl phosphate <=> Thiamin monophosphate. 4-Amino-5-hydroxymethyl-2-methylpyrimidine diphosphate + 2-(2-Carboxy-4-methylthiazol-5-yl)ethyl phosphate <=> Thiamin monophosphate + Diphosphate + CO2 (R10712, EC 2.5.1.3). Catalysed by thiamine-phosphate diphosphorylase / hydroxyethylthiazole kinase: CLUG_03522.
6. Thiamin monophosphate <=> Thiamine. Thiamin monophosphate + H2O <=> Thiamine + Orthophosphate (R02135, EC 3.1.3.1, 3.1.3.2). Catalysed by alkaline phosphatase: CLUG_05283; acid phosphatase: CLUG_04585; low molecular weight phosphotyrosine protein phosphatase: CLUG_00167.
7. Thiamine <=> Thiamin diphosphate. ATP + Thiamine <=> AMP + Thiamin diphosphate (R00619, EC 2.7.6.2). Catalysed by thiamine pyrophosphokinase: CLUG_03618.

[Assimilatory sulfate reduction, sulfate => H2S (module M00176, partly present)]
1. Sulfate <=> Adenylyl sulfate. ATP + Sulfate <=> Diphosphate + Adenylyl sulfate (R00529, EC 2.7.7.4). Catalysed by sulfate adenylyltransferase: CLUG_04243.
2. Adenylyl sulfate <=> 3'-Phosphoadenylyl sulfate. ATP + Adenylyl sulfate <=> ADP + 3'-Phosphoadenylyl sulfate (R00509, EC 2.7.1.25). Catalysed by adenylylsulfate kinase: CLUG_05227.
3. 3'-Phosphoadenylyl sulfate <=> Sulfite. Thioredoxin + 3'-Phosphoadenylyl sulfate <=> Thioredoxin disulfide + Sulfite + Adenosine 3',5'-bisphosphate (R02021, EC 1.8.4.8). Catalysed by phosphoadenosine phosphosulfate reductase: CLUG_02703.
4. Sulfite <=> Hydrogen sulfide. Hydrogen sulfide + 3 NADP+ + 3 H2O <=> Sulfite + 3 NADPH + 3 H+ (R00858, EC 1.8.1.2). Catalysed by sulfite reductase (NADPH) hemoprotein beta-component: CLUG_03502.

[Purine degradation, xanthine => urea (module M00546, partly present)]
1. Xanthine <=> Urate. Reaction R02103 or R02107. No gene is listed for this step.
2. Urate <=> 5-Hydroxyisourate. Urate + Oxygen + H2O <=> 5-Hydroxyisourate + Hydrogen peroxide (R02106, EC 1.7.3.3). Catalysed by urate oxidase: CLUG_05509.
3. 5-Hydroxyisourate <=> 5-Hydroxy-2-oxo-4-ureido-2,5-dihydro-1H-imidazole-5-carboxylate. 5-Hydroxyisourate + H2O <=> 5-Hydroxy-2-oxo-4-ureido-2,5-dihydro-1H-imidazole-5-carboxylate (R06601, EC 3.5.2.17). Catalysed by 5-hydroxyisourate hydrolase: CLUG_02414.
4. 5-Hydroxy-2-oxo-4-ureido-2,5-dihydro-1H-imidazole-5-carboxylate <=> (S)-Allantoin. Reaction R06604. No gene is listed for this step.
5. (S)-Allantoin <=> Allantoate. (S)-Allantoin + H2O <=> Allantoate (R02425, EC 3.5.2.5). Catalysed by allantoinase: CLUG_00886.
6. Allantoate <=> Urea. Allantoate + H2O <=> (S)-Ureidoglycolate + Urea (R02422, EC 3.5.3.4). Catalysed by allantoicase: CLUG_03400.

[N-glycan precursor trimming (module M00073, partly present)]
1. (Glc)3 (GlcNAc)2 (Man)9 (Asn)1 <=> (Glc)2 (GlcNAc)2 (Man)9 (Asn)1. H2O + G00009 <=> beta-D-Glucose + G00171 (R05979, EC 3.2.1.106). Catalysed by mannosyl-oligosaccharide glucosidase: CLUG_04367.
2. (Glc)2 (GlcNAc)2 (Man)9 (Asn)1 <=> (Glc)1 (GlcNAc)2 (Man)9 (Asn)1. H2O + G00171 <=> D-Glucose + G00010 (R05980, EC 3.2.1.207). Catalysed by mannosyl-oligosaccharide alpha-1,3-glucosidase: CLUG_03416.
3. (Glc)1 (GlcNAc)2 (Man)9 (Asn)1 <=> (GlcNAc)2 (Man)9 (Asn)1. H2O + G00010 <=> D-Glucose + G00011 (R05981, EC 3.2.1.207). Catalysed by mannosyl-oligosaccharide alpha-1,3-glucosidase: CLUG_03416.
4. (GlcNAc)2 (Man)9 (Asn)1 <=> (GlcNAc)2 (Man)8 (Asn)1. H2O + G00011 <=> D-Mannose + G10694 (R06722, EC 3.2.1.209). Catalysed by endoplasmic reticulum Man9GlcNAc2 1,2-alpha-mannosidase: CLUG_04485.
5. (GlcNAc)2 (Man)8 (Asn)1 <=> (GlcNAc)2 (Man)5 (Asn)1. Reaction R12479. No gene is listed for this step.

[beta-Oxidation, peroxisome, VLCFA (module M00861, partly present)]
1. (6Z,9Z,12Z,15Z,18Z,21Z)-Tetracosahexaenoyl-CoA => (2E,6Z,9Z,12Z,15Z,18Z,21Z)-Tetracosaheptaenoyl-CoA. (6Z,9Z,12Z,15Z,18Z,21Z)-Tetracosahexaenoyl-CoA + Oxygen <=> (2E,6Z,9Z,12Z,15Z,18Z,21Z)-Tetracosaheptaenoyl-CoA + Hydrogen peroxide (R07934, EC 1.3.3.6). Catalysed by acyl-CoA oxidase: CLUG_00156, CLUG_00696, CLUG_00697.
2. (2E,6Z,9Z,12Z,15Z,18Z,21Z)-Tetracosaheptaenoyl-CoA => (3R,6Z,9Z,12Z,15Z,18Z,21Z)-3-Hydroxytetracosahexaenoyl-CoA. Reaction R07935. No gene is listed for this step.
3. (3R,6Z,9Z,12Z,15Z,18Z,21Z)-3-Hydroxytetracosahexaenoyl-CoA => (6Z,9Z,12Z,15Z,18Z,21Z)-3-Oxotetracosahexaenoyl-CoA. Reaction R07936. No gene is listed for this step.
4. (6Z,9Z,12Z,15Z,18Z,21Z)-3-Oxotetracosahexaenoyl-CoA => (4Z,7Z,10Z,13Z,16Z,19Z)-Docosahexaenoyl-CoA. (4Z,7Z,10Z,13Z,16Z,19Z)-Docosahexaenoyl-CoA + Acetyl-CoA <=> CoA + (6Z,9Z,12Z,15Z,18Z,21Z)-3-Oxotetracosahexaenoyl-CoA (R07937, EC 2.3.1.16). Catalysed by acetyl-CoA acyltransferase 1: CLUG_04882.
5. New starting compound: (6Z,9Z,12Z,15Z,18Z)-Tetracosapentaenoyl-CoA => (2E,6Z,9Z,12Z,15Z,18Z)-Tetracosahexaenoyl-CoA. (6Z,9Z,12Z,15Z,18Z)-Tetracosapentaenoyl-CoA + Oxygen <=> (2E,6Z,9Z,12Z,15Z,18Z)-Tetracosahexaenoyl-CoA + Hydrogen peroxide (R07950, EC 1.3.3.6). Catalysed by acyl-CoA oxidase: CLUG_00156, CLUG_00696, CLUG_00697.
6. (2E,6Z,9Z,12Z,15Z,18Z)-Tetracosahexaenoyl-CoA => (3R,6Z,9Z,12Z,15Z,18Z)-3-Hydroxytetracosapentaenoyl-CoA. Reaction R07951. No gene is listed for this step.
7. (3R,6Z,9Z,12Z,15Z,18Z)-3-Hydroxytetracosapentaenoyl-CoA => (6Z,9Z,12Z,15Z,18Z)-3-Oxotetracosapentaenoyl-CoA. Reaction R07952. No gene is listed for this step.
8. (6Z,9Z,12Z,15Z,18Z)-3-Oxotetracosapentaenoyl-CoA => (4Z,7Z,10Z,13Z,16Z)-Docosapentaenoyl-CoA. (4Z,7Z,10Z,13Z,16Z)-Docosapentaenoyl-CoA + Acetyl-CoA <=> CoA + (6Z,9Z,12Z,15Z,18Z)-3-Oxotetracosapentaenoyl-CoA (R07953, EC 2.3.1.16). Catalysed by acetyl-CoA acyltransferase 1: CLUG_04882.

[Adenine ribonucleotide degradation, AMP => Urate (module M00958, partly present)]
1. AMP <=> IMP. AMP + H2O <=> IMP + Ammonia (R00181, EC 3.5.4.6). Catalysed by AMP deaminase: CLUG_02763.
2. IMP <=> Inosine. IMP + H2O <=> Inosine + Orthophosphate (R01126, EC 3.1.3.5, 3.1.3.99, 3.1.3.-). Catalysed by 5'/3'-nucleotidase: CLUG_05865; IMP and pyridine-specific 5'-nucleotidase: CLUG_00750.
3. From the substrate of step 1: AMP <=> Adenosine. AMP + H2O <=> Adenosine + Orthophosphate (R00183, EC 3.1.3.5). Catalysed by 5'/3'-nucleotidase: CLUG_05865.
4. Adenosine <=> Inosine. Reaction R01560. No gene is listed for this step.
5. Inosine <=> Hypoxanthine. Inosine + Orthophosphate <=> Hypoxanthine + alpha-D-Ribose 1-phosphate (R01863, EC 2.4.2.1). Catalysed by purine-nucleoside phosphorylase: CLUG_03771.
6. Hypoxanthine <=> Xanthine. Reaction R01768 or R01769. No gene is listed for this step.
7. Xanthine <=> Urate. Reaction R02103 or R02107. No gene is listed for this step.

[Inositol phosphate metabolism, PI=> PIP2 => Ins(1,4,5)P3 => Ins(1,3,4,5)P4 (module M00130, partly present)]
1. 1-Phosphatidyl-D-myo-inositol <=> 1-Phosphatidyl-1D-myo-inositol 4-phosphate. ATP + 1-Phosphatidyl-D-myo-inositol <=> ADP + 1-Phosphatidyl-1D-myo-inositol 4-phosphate (R03361, EC 2.7.1.67). Catalysed by phosphatidylinositol 4-kinase A: CLUG_01498, CLUG_01499; phosphatidylinositol 4-kinase type 2: CLUG_03724; phosphatidylinositol 4-kinase B: CLUG_04924.
2. 1-Phosphatidyl-1D-myo-inositol 4-phosphate <=> 1-Phosphatidyl-D-myo-inositol 4,5-bisphosphate. ATP + 1-Phosphatidyl-1D-myo-inositol 4-phosphate <=> ADP + 1-Phosphatidyl-D-myo-inositol 4,5-bisphosphate (R03469, EC 2.7.1.68). Catalysed by 1-phosphatidylinositol-4-phosphate 5-kinase: CLUG_04229.
3. 1-Phosphatidyl-D-myo-inositol 4,5-bisphosphate <=> D-myo-Inositol 1,4,5-trisphosphate. 1-Phosphatidyl-D-myo-inositol 4,5-bisphosphate + H2O <=> D-myo-Inositol 1,4,5-trisphosphate + 1,2-Diacyl-sn-glycerol (R03435, EC 3.1.4.11). Catalysed by phosphatidylinositol phospholipase C, delta: CLUG_03263.
4. D-myo-Inositol 1,4,5-trisphosphate <=> 1D-myo-Inositol 1,3,4,5-tetrakisphosphate. Reaction R03433. No gene is listed for this step.

[Triacylglycerol biosynthesis (module M00089, partly present)]
1. sn-Glycerol 3-phosphate <=> 1-Acyl-sn-glycerol 3-phosphate. sn-Glycerol 3-phosphate + Acyl-CoA <=> 1-Acyl-sn-glycerol 3-phosphate + CoA (R00851, EC 2.3.1.15). Catalysed by glycerol-3-phosphate O-acyltransferase / dihydroxyacetone phosphate acyltransferase: CLUG_01349, CLUG_05540.
2. 1-Acyl-sn-glycerol 3-phosphate <=> Phosphatidate. Phosphatidate + CoA <=> 1-Acyl-sn-glycerol 3-phosphate + Acyl-CoA (R02241, EC 2.3.1.51). Catalysed by lysophosphatidate acyltransferase: CLUG_04687; lysophospholipid acyltransferase: CLUG_04619; TAG lipase / steryl ester hydrolase / phospholipase A2 / LPA acyltransferase: CLUG_00597; 1-acylglycerol-3-phosphate O-acyltransferase: CLUG_02491.
3. Phosphatidate <=> 1,2-Diacyl-sn-glycerol. Phosphatidate + H2O <=> 1,2-Diacyl-sn-glycerol + Orthophosphate (R02239, EC 3.1.3.4). Catalysed by phosphatidate phosphatase LPIN: CLUG_01747.
4. 1,2-Diacyl-sn-glycerol <=> Triacylglycerol. Reaction R02251. No gene is listed for this step.

[Guanine ribonucleotide degradation, GMP => Urate (module M00959, partly present)]
1. GMP <=> Guanosine. GMP + H2O <=> Guanosine + Orthophosphate (R01227, EC 3.1.3.5). Catalysed by 5'/3'-nucleotidase: CLUG_05865.
2. Guanosine <=> Guanine. Guanosine + Orthophosphate <=> Guanine + alpha-D-Ribose 1-phosphate (R02147, EC 2.4.2.1). Catalysed by purine-nucleoside phosphorylase: CLUG_03771.
3. Guanine <=> Xanthine. Guanine + H2O <=> Xanthine + Ammonia (R01676, EC 3.5.4.3). Catalysed by guanine deaminase: CLUG_02167.
4. Xanthine <=> Urate. Reaction R02103 or R02107. No gene is listed for this step.

[GPI-anchor remodeling (module M00983, partly present)]
1. C22970 <=> C22971. C22970 + H2O <=> C22971 + Hexadecanoic acid (R13398, EC 3.-.-.-). Catalysed by GPI inositol-deacylase: CLUG_02494.
2. C22971 <=> C22963. C22971 + H2O <=> C22963 + Ethanolamine phosphate (R13399, EC 3.1.-.-). Catalysed by ethanolamine phosphate phosphodiesterase: CLUG_00603, CLUG_00645, CLUG_03582.
3. C22963 <=> C22964. C22963 + H2O <=> C22964 + Unsaturated fatty acid (R13394, EC 3.1.1.-). Catalysed by post-GPI attachment to proteins factor 3: CLUG_02625, CLUG_05938.
4. C22964 <=> C22965. Reaction R13396. No gene is listed for this step.

[Glutathione biosynthesis, glutamate => glutathione (module M00118, partly present)]
1. L-Glutamate <=> gamma-L-Glutamyl-L-cysteine. ATP + L-Glutamate + L-Cysteine <=> ADP + Orthophosphate + gamma-L-Glutamyl-L-cysteine (R00894, EC 6.3.2.2). Catalysed by glutamate---cysteine ligase catalytic subunit: CLUG_05872.
2. gamma-L-Glutamyl-L-cysteine <=> Glutathione. ATP + gamma-L-Glutamyl-L-cysteine + Glycine <=> ADP + Orthophosphate + Glutathione (R00497, EC 6.3.2.3). Catalysed by glutathione synthase: CLUG_00918.

[Phosphatidylcholine (PC) biosynthesis, choline => PC (module M00090, partly present)]
1. Choline <=> Choline phosphate. ATP + Choline <=> ADP + Choline phosphate (R01021, EC 2.7.1.32). Catalysed by choline kinase: CLUG_05242.
2. Choline phosphate <=> CDP-choline. CTP + Choline phosphate <=> Diphosphate + CDP-choline (R01890, EC 2.7.7.15). Catalysed by choline-phosphate cytidylyltransferase: CLUG_01787.
3. CDP-choline <=> Phosphatidylcholine. Reaction R01321. No gene is listed for this step.

[Further reactions]
* trans-Hex-2-enoyl-CoA <=> Hexanoyl-CoA. trans-Hex-2-enoyl-CoA + NADPH + H+ <=> Hexanoyl-CoA + NADP+ (R06985, EC 1.3.1.38). Catalysed by mitochondrial enoyl-[acyl-carrier protein] reductase / trans-2-enoyl-CoA reductase: CLUG_00888.
* trans-Oct-2-enoyl-CoA <=> Octanoyl-CoA. Octanoyl-CoA + NADP+ <=> trans-Oct-2-enoyl-CoA + NADPH + H+ (R03776, EC 1.3.1.38). Catalysed by mitochondrial enoyl-[acyl-carrier protein] reductase / trans-2-enoyl-CoA reductase: CLUG_00888.
* trans-Dec-2-enoyl-CoA <=> Decanoyl-CoA. Decanoyl-CoA + NADP+ <=> trans-Dec-2-enoyl-CoA + NADPH + H+ (R04753, EC 1.3.1.38). Catalysed by mitochondrial enoyl-[acyl-carrier protein] reductase / trans-2-enoyl-CoA reductase: CLUG_00888.
* 2-trans-Dodecenoyl-CoA <=> Lauroyl-CoA. Lauroyl-CoA + NADP+ <=> 2-trans-Dodecenoyl-CoA + NADPH + H+ (R03856, EC 1.3.1.38). Catalysed by mitochondrial enoyl-[acyl-carrier protein] reductase / trans-2-enoyl-CoA reductase: CLUG_00888.
* trans-Tetradec-2-enoyl-CoA <=> Tetradecanoyl-CoA. Tetradecanoyl-CoA + NADP+ <=> trans-Tetradec-2-enoyl-CoA + NADPH + H+ (R03989, EC 1.3.1.38). Catalysed by mitochondrial enoyl-[acyl-carrier protein] reductase / trans-2-enoyl-CoA reductase: CLUG_00888.
* trans-Hexadec-2-enoyl-CoA <=> Palmitoyl-CoA. Palmitoyl-CoA + NADP+ <=> trans-Hexadec-2-enoyl-CoA + NADPH + H+ (R01278, EC 1.3.1.38). Catalysed by mitochondrial enoyl-[acyl-carrier protein] reductase / trans-2-enoyl-CoA reductase: CLUG_00888.
* Cycloartenol <=> 24-Methylidenecycloartanol. Cycloartenol + S-Adenosyl-L-methionine <=> 24-Methylidenecycloartanol + S-Adenosyl-L-homocysteine (R07481, EC 2.1.1.41). Catalysed by sterol 24-C-methyltransferase: CLUG_02673.
